One subsystem of AGORA2 Salmonella enterica subsp enterica serovar Enteritidis str 50 3079, a genome-scale metabolic model of Salmonella enterica subsp enterica serovar Enteritidis str 50 3079, version 2.01: 17 reactions and 9 genes.

1. 8-amino-7-oxononanoate synthase, EC 2.3.1.47
   L-alanine + H+ + Pimeloyl-CoA <=> 8-Amino-7-oxononanoate + CO2 + CoA  (cytosol)

2. adenosylmethionine-8-amino-7-oxononanoate transaminase, EC 2.6.1.62
   8-Amino-7-oxononanoate + S-Adenosyl-L-methionine <=> S-Adenosyl-4-methylthio-2-oxobutanoate + 7,8-Diaminononanoate  (cytosol)
   Genes: 1090945.3.4136.peg

3. dethiobiotin synthase, EC 6.3.3.3
   ATP + CO2 + 7,8-Diaminononanoate => ADP + Dethiobiotin + 3 H+ + phosphate  (cytosol)
   Genes: 1090945.3.2472.peg or 1090945.3.4140.peg

4. Biotin synthase, EC 2.8.1.6
   S-Adenosyl-L-methionine + Dethiobiotin + Sulfur => Biotin + 5-Deoxyadenosine + H+ + L-methionine  (cytosol)
   Genes: 1090945.3.4137.peg

5. Biotin sulfoxide reductase, EC 1.-.-.-
   d-biotin d-sulfoxide + H+ + NADH => Biotin + H2O + NAD+  (cytosol)
   Genes: SEEE3079_RS29390

6. Biotin sulfoxide reductase, EC 1.-.-.-
   d-biotin d-sulfoxide + H+ + NADPH => Biotin + H2O + NADP+  (cytosol)
   Genes: SEEE3079_RS29390

7. biotin-carboxyl-carrier-protein:carbon-dioxide ligase (ADP-forming)
   Holocarboxylase (biotin covalent bound to Lys residue of apoC) + ATP + Bicarbonate => ADP + Carboxybiotin-carboxyl-carrier protein + H+ + phosphate  (cytosol)
   Genes: SEEE3079_RS42555 and unknown gene and SEEE3079_RS26640 and SEEE3079_RS26645

8. Malonyl-CoA methyltransferase BioC, EC 2.1.1.197
   S-Adenosyl-L-methionine + Malonyl-CoA => S-Adenosyl-L-homocysteine + Malonyl-CoA methyl ester  (cytosol)

9. Malonyl-CoA condensation catalyzed by FabH
   H+ + Malonyl-[acyl-carrier protein] + Malonyl-CoA methyl ester => 3-ketoglutaryl-ACP methyl ester + CO2 + CoA  (cytosol)

10. 3-ketoacyl-ACP-reductase (FabG)
   3-ketoglutaryl-ACP methyl ester + H+ + NADPH => 3-hydroxyglutaryl-ACP methyl ester + NADP+  (cytosol)

11. 3-hydroxyacyl-ACP-dehydratase (FabZ)
   3-hydroxyglutaryl-ACP methyl ester => Enoylglutaryl-ACP methyl ester + H2O  (cytosol)

12. Enoyl-ACP-reductase (FabI)
   Enoylglutaryl-ACP methyl ester + H+ + NADPH => Glutaryl-ACP methyl ester + NADP+  (cytosol)

13. Glutaryl-ACP condensation catalyzed by FabB or FabF
   Glutaryl-ACP methyl ester + H+ + Malonyl-[acyl-carrier protein] => 3-ketopimeloyl-ACP methyl ester + acyl carrier protein + CO2  (cytosol)

14. 3-ketoacyl-ACP-reductase (FabG)
   3-ketopimeloyl-ACP methyl ester + H+ + NADPH => 3-hydroxypimeloyl-ACP methyl ester + NADP+  (cytosol)

15. 3-hydroxyacyl-ACP-dehydratase (FabZ)
   3-hydroxypimeloyl-ACP methyl ester => Enoylpimeloyl-ACP methyl ester + H2O  (cytosol)

16. Enoyl-ACP-reductase (FabI)
   Enoylpimeloyl-ACP methyl ester + H+ + NADPH => NADP+ + Pimeloyl-ACP methyl ester  (cytosol)

17. Cleavage of ester from pimeloyl-ACP methyl ester (BioH), EC 3.1.1.85
   H2O + Pimeloyl-ACP methyl ester => H+ + methanol + Pimeloyl-ACP  (cytosol)
   Genes: 1090945.3.1003_4.peg

Subsystem: Biotin metabolism